CoA synthesis in Staphylococcus aureus M1321
Subsystem of AGORA2 Staphylococcus aureus M1321, a genome-scale metabolic model of Staphylococcus aureus M1321, version 2.01. It holds 11 reactions and 10 genes.

- apoprotein + CoA -> acyl carrier protein + H+ + adenosine 3,5-bismonophosphate(4-) in the cytosol. acyl-carrier protein synthase (EC 2.7.8.7), encoded by U7S_RS04425.
- 3-methyl-2-oxobutanoate + H2O + 5,10-Methylenetetrahydrofolate -> 2-Dehydropantoate + 5,6,7,8-Tetrahydrofolate in the cytosol. 3-methyl-2-oxobutanoate hydroxymethyltransferase (EC 2.1.2.11), encoded by 1158487.3.2605.peg.
- 2-Dehydropantoate + H+ + NADPH -> NADP+ + (R)-Pantoate in the cytosol. 2-dehydropantoate 2-reductase (EC 1.1.1.169), encoded by 1158487.3.2452.peg or 1158487.3.2606.peg.
- beta-alanine + ATP + (R)-Pantoate -> AMP + H+ + (R)-Pantothenate + Diphosphate in the cytosol. pantothenate synthase (EC 6.3.2.1), encoded by 1158487.3.2604.peg.
- ATP + (R)-Pantothenate -> D-4-Phosphopantothenate + ADP + H+ in the cytosol. Pantothenate Kinase (EC 2.7.1.33), encoded by 1158487.3.2145_8.peg.
- D-4-Phosphopantothenate + ATP + L-cysteine -> N-((R)-4-Phosphopantothenoyl)-L-cysteine + AMP + H+ + Diphosphate in the cytosol. Phosphopantothenate-Cysteine Ligase (EC 6.3.2.-, 6.3.2.5), encoded by U7S_RS13700.
- N-((R)-4-Phosphopantothenoyl)-L-cysteine + H+ -> CO2 + Pantetheine 4-phosphate in the cytosol. Phosphopantothenoylcysteine Decarboxylase (EC 4.1.1.36), encoded by 1158487.3.1183.peg.
- ATP + H+ + Pantetheine 4-phosphate -> Dephospho-CoA + Diphosphate in the cytosol. Phosphopantetheine Adenylyltransferase (Ec 2.7.7.3), encoded by 1158487.3.1035_15.peg.
- ATP + Dephospho-CoA -> ADP + CoA + H+ in the cytosol. Dephospho Coenzyme A Kinase (EC 2.7.1.24), encoded by 1158487.3.1731_12.peg.
- ATP + pantetheine <-> ADP + H+ + Pantetheine 4-phosphate in the cytosol. ATP:Pantothenate 4-Phosphotransferase (EC 2.7.1.33), encoded by 1158487.3.2145_8.peg.
- D-4-Phosphopantothenate + CTP + L-cysteine -> N-((R)-4-Phosphopantothenoyl)-L-cysteine + CMP + H+ + Diphosphate in the cytosol. (R)-4-Phosphopantothenate:L-Cysteine Ligase Ec:6.3.2.5, encoded by 1158487.3.1183.peg.

Genes: U7S_RS04425, 1158487.3.1731_12.peg, 1158487.3.2452.peg, 1158487.3.2606.peg, 1158487.3.2605.peg, 1158487.3.2604.peg, 1158487.3.2145_8.peg, 1158487.3.1183.peg, U7S_RS13700, 1158487.3.1035_15.peg